EMBL GEMs Treponema socranskii subsp paredis ATCC 35535: Folate biosynthesis
Organism: Treponema socranskii subsp paredis ATCC 35535
3 reactions and 2 genes.
The model file names no subsystems; reactions are grouped by the subsystem or pathway that their identifiers have in BiGG, VMH, KEGG or MetaCyc, so a group may be only a fragment of its pathway.

reaction | equation | compartment | EC | gene rule | PMID
DHNPA_1: Dihydroneopterin aldolase | Dihydroneopterin → Glycolaldehyde + 2 Amino 4 hydroxy 6 hydroxymethyl 7 8 dihydropteridine | cytosol | - | - | -
DHPS: Dihydropteroate synthase | 4-Aminobenzoate + 2 Amino 4 hydroxy 6 hydroxymethyl 7 8 dihydropteridine → Dihydropteroate + H2O | cytosol | - | WP_016519780.1 or WP_016520425.1 | -
PABB | Chorismate + Ammonium → 4-amino-4-deoxychorismate + H2O | cytosol | 2.6.1.85 | - | -